Chloroalkane and chloroalkene degradation in Streptococcus intermedius (strain JTH08)
Subsystem of Path2Models BMID000000142438, a genome-scale metabolic model of Streptococcus intermedius (strain JTH08). It holds 2 reactions and 2 genes.
The model assigns no subsystems; reactions are grouped by the KEGG pathway of their KEGG reaction, so a group may be only a fragment of its pathway. Arrows are two-way because the pipeline did not curate directions.

reaction | equation | compartment | EC | gene rule | PMID
trans-3-Chloro-2-propene-1-ol:NAD+ oxidoreductase | H(+) + NADH(2-) + trans-3-Chloroallyl aldehyde <-> 3-chloroprop-2-en-1-ol + NAD(+) | intracellular | 1.1.1.1 | SCIM_0062 or SCIM_0289 | -
cis-3-chloro-2-propene-1-ol:NAD+ oxidoreductase | H(+) + NADH(2-) + cis-3-Chloroallyl aldehyde <-> cis-3-chloroprop-2-en-1-ol + NAD(+) | intracellular | 1.1.1.1 | SCIM_0062 or SCIM_0289 | -